One subsystem of AGORA2 Helicobacter pylori G27, a genome-scale metabolic model of Helicobacter pylori G27, version 2.01: 13 reactions and 8 genes.
Reactions are grouped by the subsystem they have in other AGORA2 strains.

1. Gamma-Coniceine reductase
   gamma-Coniceine + NADPH <=> Coniine + NADP+  (cytoplasm)
   Genes: WP_001169412.1

2. hydroxycinnamoyl-CoA:anthocyanidin 3,5-diglucoside 5-O-glucoside-6-O-hydroxycinnamoyltransferase
   Caffeoyl-CoA + Pelargonidin 3,5-di-beta-D-glucoside <=> CoA + H+ + Pelargonidin 3-glucoside 5-caffeoylglucoside  (cytoplasm)
   Genes: HPG27_RS03315

3. hydroxycinnamoyl-CoA:anthocyanidin 3,5-diglucoside 5-O-glucoside-6-O-hydroxycinnamoyltransferase
   Caffeoyl-CoA + Delphinidin 3,5-diglucoside <=> CoA + Delphinidin 3-glucoside 5-caffoyl-glucoside + H+  (cytoplasm)
   Genes: HPG27_RS03315

4. hydroxycinnamoyl-CoA:anthocyanidin 3,5-diglucoside 5-O-glucoside-6-O-hydroxycinnamoyltransferase
   4-coumaroyl-CoA(4-) + Pelargonidin 3,5-di-beta-D-glucoside <=> Pelargonidin 3-O-beta-D-glucoside 5-O-(6-coumaroyl-beta-D-glucoside) + CoA  (cytoplasm)
   Genes: HPG27_RS03315

5. hydroxycinnamoyl-CoA:anthocyanidin 3,5-diglucoside 5-O-glucoside-6-O-hydroxycinnamoyltransferase
   4-coumaroyl-CoA(4-) + Delphinidin 3,5-diglucoside <=> Delphinidin 3-O-beta-D-glucoside 5-O-(6-coumaroyl-beta-D-glucoside) + CoA  (cytoplasm)
   Genes: HPG27_RS03315

6. hydroxycinnamoyl-CoA:anthocyanidin 3,5-diglucoside 5-O-glucoside-6-O-hydroxycinnamoyltransferase
   Caffeoyl-CoA + Cyanin <=> Cyanidin 3-glucoside 5-caffeoylglucoside + CoA + H+  (cytoplasm)
   Genes: HPG27_RS03315

7. hydroxycinnamoyl-CoA:anthocyanidin 3,5-diglucoside 5-O-glucoside-6-O-hydroxycinnamoyltransferase
   4-coumaroyl-CoA(4-) + Cyanin <=> Cyanidin 3-O-beta-D-glucoside 5-O-(6-coumaroyl-beta-D-glucoside) + CoA  (cytoplasm)
   Genes: HPG27_RS03315

8. Malonyl-CoA:anthranilate N-malonyltransferase
   anthranilate + Malonyl-CoA <=> CoA + N-Malonylanthranilate  (cytoplasm)
   Genes: HPG27_RS03050

9. S-adenosyl-L-methionine:16-methoxy-2,3-dihydro-3-hydroxytabersonine N-methyltransferase
   16-Methoxy-2,3-dihydro-3-hydroxytabersonine + S-Adenosyl-L-methionine <=> S-Adenosyl-L-homocysteine + Deacetoxyvindoline + H+  (cytoplasm)
   Genes: WP_000062757.1 or HPG27_RS01960

10. S-Adenosyl-L-methionine:5,7,4-trihydroxyflavone 4-O-methyltransferase
   S-Adenosyl-L-methionine + Apigenin <=> Acacetin + S-Adenosyl-L-homocysteine + H+  (cytoplasm)
   Genes: HPG27_RS04975

11. (R)-mandelate:NAD+ 2-oxidoreductase
   NAD+ + (R)-Mandelate <=> Benzoylformate + H+ + NADH  (cytoplasm)
   Genes: WP_000860930.1 or HPG27_RS05925

12. (R)-(+)-Citronellal:NAD+ Oxidoreductase
   H2O + NAD+ + (R)-(+)-Citronellal <=> Citronellate + 2 H+ + NADH  (cytoplasm)
   Genes: WP_000860930.1 or HPG27_RS05925

13. (S)-(-)-Citronellal:NAD+ Oxidoreductase
   H2O + NAD+ + (S)-3,7-Dimethyloct-6-enal <=> Citronellate + 2 H+ + NADH  (cytoplasm)
   Genes: WP_000860930.1 or HPG27_RS05925

Genes: WP_001169412.1, HPG27_RS03315, HPG27_RS03050, WP_000062757.1, HPG27_RS01960, WP_000860930.1, HPG27_RS05925, HPG27_RS04975

Subsystem: Flavonoid, isoflavonoid, and polyphenol metabolism